Carotenoid biosynthesis in an organism or community that the file does not name
Subsystem of AAA044O16_SEED_model (joshamilton/Hamilton_acI_2017), a genome-scale metabolic model of an organism or community that the file does not name. It holds 3 reactions and 1 gene.
The model file names no subsystems; reactions are grouped by the subsystem or pathway that their identifiers have in BiGG, VMH, KEGG or MetaCyc, so a group may be only a fragment of its pathway.

- 2 Geranylgeranyl diphosphate → PPi + Prephytoene diphosphate in the cytosol_0. Geranylgeranyl-diphosphate:geranylgeranyl-diphosphate (EC 2.5.1.32), encoded by AAA044O16_CDS_2787.
- Prephytoene diphosphate → Phytoene + PPi in the cytosol_0. prephytoene diphosphate:geranylgeranyl-diphosphate (EC 2.5.1.32), encoded by AAA044O16_CDS_2787.
- Prephytoene diphosphate → 15-cis-Phytoene + PPi in the cytosol_0. prephytoene diphosphate:geranylgeranyl-diphosphate (EC 2.5.1.32), encoded by AAA044O16_CDS_2787.